Oribacterium_sp._P6A1_[OrispP6A1_FD]-draft (thh32/MiMiC2), a genome-scale metabolic model of Oribacterium sp. P6A1: subsystems with one or two reactions (part 2 of 3)

- 2-Oxoglutarate + L-Tryptophan <-> L-Glutamate + Indolepyruvate in the cytosol. L-Tryptophan:2-oxoglutarate aminotransferase (EC 2.6.1.1, 2.6.1.57, 2.6.1.27), encoded by scaffold00004_28732_29877.
- 2-Oxoglutarate + 5-Hydroxy-L-tryptophan <-> L-Glutamate + 5-Hydroxyindolepyruvate in the cytosol. 5-Hydroxy-L-tryptophan:2-oxoglutarate aminotransferase (EC 2.6.1.1, 2.6.1.57, 2.6.1.27), encoded by scaffold00004_28732_29877.
Subsystem: L-tyrosine degradation I

- 2-Oxoglutarate + L-Phenylalanine <-> L-Glutamate + Phenylpyruvate in the cytosol. L-Phenylalanine:2-oxoglutarate aminotransferase (EC 2.6.1.1, 2.6.1.57, 2.6.1.27), encoded by scaffold00004_28732_29877.
Subsystem: L-histidine degradation V

- 2-Oxoglutarate + L-Phenylalanine <-> L-Glutamate + Phenylpyruvate in the cytosol. L-Phenylalanine:2-oxoglutarate aminotransferase (EC 2.6.1.1, 2.6.1.57, 2.6.1.27), encoded by scaffold00004_28732_29877.
Subsystem: L-homophenylalanine biosynthesis

- NADP + Pretyrosine -> CO2 + NADPH + L-Tyrosine in the cytosol. L-arogenate:NADP+ oxidoreductase (EC 1.3.1.78), encoded by scaffold00017_16295_15441.
- Chorismate -> Prephenate in the cytosol. Chorismate pyruvatemutase (EC 5.4.99.5), no gene assigned.
Subsystem: L-tyrosine biosynthesis II

- ATP + Acetyl-CoA + H2CO3 -> Phosphate + H+ + ADP + Malonyl-CoA in the cytosol. Acetyl-CoA:carbon-dioxide ligase (ADP-forming) (EC 6.4.1.2), encoded by scaffold00002_68250_69590 and scaffold00013_69639_71045 and scaffold00013_65523_66872.
Subsystem: jadomycin biosynthesis

- L-Glutamine + D-fructose-6-phosphate <-> L-Glutamate + D-Glucosamine phosphate in the cytosol. L-glutamine:D-fructose-6-phosphate isomerase (deaminating) (EC 2.6.1.16, 5.3.1.19), encoded by scaffold00011_77634_75799.
- L-Glutamine + 6-O-phosphonato-beta-D-fructofuranose <-> L-Glutamate + D-Glucosamine phosphate in the cytosol. L-glutamine:D-fructose-6-phosphate isomerase (deaminating) (EC 2.6.1.16, 5.3.1.19), encoded by scaffold00011_77634_75799.
Subsystem: CMP-legionaminate biosynthesis I

- L-Glutamine + D-fructose-6-phosphate <-> L-Glutamate + D-Glucosamine phosphate in the cytosol. L-glutamine:D-fructose-6-phosphate isomerase (deaminating) (EC 2.6.1.16, 5.3.1.19), encoded by scaffold00011_77634_75799.
- L-Glutamine + 6-O-phosphonato-beta-D-fructofuranose <-> L-Glutamate + D-Glucosamine phosphate in the cytosol. L-glutamine:D-fructose-6-phosphate isomerase (deaminating) (EC 2.6.1.16, 5.3.1.19), encoded by scaffold00011_77634_75799.
Subsystem: UDP-N-acetyl-D-galactosamine biosynthesis III

- L-Glutamine + D-fructose-6-phosphate <-> L-Glutamate + D-Glucosamine phosphate in the cytosol. L-glutamine:D-fructose-6-phosphate isomerase (deaminating) (EC 2.6.1.16, 5.3.1.19), encoded by scaffold00011_77634_75799.
- L-Glutamine + 6-O-phosphonato-beta-D-fructofuranose <-> L-Glutamate + D-Glucosamine phosphate in the cytosol. L-glutamine:D-fructose-6-phosphate isomerase (deaminating) (EC 2.6.1.16, 5.3.1.19), encoded by scaffold00011_77634_75799.
Subsystem: UDP-N-acetyl-D-glucosamine biosynthesis II

- L-Glutamine + D-fructose-6-phosphate <-> L-Glutamate + D-Glucosamine phosphate in the cytosol. L-glutamine:D-fructose-6-phosphate isomerase (deaminating) (EC 2.6.1.16, 5.3.1.19), encoded by scaffold00011_77634_75799.
- L-Glutamine + 6-O-phosphonato-beta-D-fructofuranose <-> L-Glutamate + D-Glucosamine phosphate in the cytosol. L-glutamine:D-fructose-6-phosphate isomerase (deaminating) (EC 2.6.1.16, 5.3.1.19), encoded by scaffold00011_77634_75799.
Subsystem: UDP-N-acetyl-D-glucosamine biosynthesis I

- H2O + Trehalose 6-phosphate -> D-Glucose + D-glucose-6-phosphate in the cytosol. alpha,alpha-Trehalose-6-phosphate phosphoglucohydrolase (EC 3.2.1.93), encoded by scaffold00005_74222_72570 or scaffold00005_75746_77401 or scaffold00017_54286_52613.
- H2O + Trehalose 6-phosphate -> beta-D-Glucose + beta-D-Glucose 6-phosphate in the cytosol. R06113 (EC 3.2.1.93), encoded by scaffold00005_74222_72570 or scaffold00005_75746_77401 or scaffold00017_54286_52613.
Subsystem: trehalose degradation I (low osmolarity)

- ATP + Glycerol -> H+ + ADP + Glycerol-3-phosphate in the cytosol. ATP:glycerol 3-phosphotransferase (EC 2.7.1.30), encoded by scaffold00011_28648_27167.
Subsystem: glycerol degradation I

- GDP-mannose -> H2O + GDP-4-dehydro-D-rhamnose in the cytosol. GDP-mannose 4,6-hydro-lyase (GDP-4-dehydro-6-deoxy-D-mannose-forming) (EC 4.2.1.47), encoded by scaffold00002_163993_164976.
Subsystem: GDP-D-rhamnose biosynthesis

- GDP-mannose -> H2O + GDP-4-dehydro-D-rhamnose in the cytosol. GDP-mannose 4,6-hydro-lyase (GDP-4-dehydro-6-deoxy-D-mannose-forming) (EC 4.2.1.47), encoded by scaffold00002_163993_164976.
Subsystem: GDP-6-deoxy-D-talose biosynthesis

- GDP-mannose -> H2O + GDP-4-dehydro-D-rhamnose in the cytosol. GDP-mannose 4,6-hydro-lyase (GDP-4-dehydro-6-deoxy-D-mannose-forming) (EC 4.2.1.47), encoded by scaffold00002_163993_164976.
Subsystem: GDP-D-perosamine biosynthesis

- GDP-mannose -> H2O + GDP-4-dehydro-D-rhamnose in the cytosol. GDP-mannose 4,6-hydro-lyase (GDP-4-dehydro-6-deoxy-D-mannose-forming) (EC 4.2.1.47), encoded by scaffold00002_163993_164976.
Subsystem: GDP-L-colitose biosynthesis

- GDP-mannose -> H2O + GDP-4-dehydro-D-rhamnose in the cytosol. GDP-mannose 4,6-hydro-lyase (GDP-4-dehydro-6-deoxy-D-mannose-forming) (EC 4.2.1.47), encoded by scaffold00002_163993_164976.
Subsystem: GDP-mycosamine biosynthesis

- 2-Oxoglutarate + L-Cysteine <-> L-Glutamate + Mercaptopyruvate in the cytosol. L-Cysteine:2-oxoglutarate aminotransferase (EC 2.6.1.1), encoded by scaffold00004_28732_29877.
Subsystem: L-cysteine degradation III

- H2O + Cys-Gly -> L-Cysteine + Glycine in the cytosol. L-cysteinylglycine dipeptidase (EC 3.4.13.18), encoded by scaffold00005_183833_182409.
Subsystem: PWY3

- Pyruvate + D-methylmalonyl-CoA <-> Oxaloacetate + Propionyl-CoA in the cytosol. (S)-2-Methyl-3-oxopropanoyl-CoA:pyruvate carboxyltransferase (EC 2.1.3.1), encoded by scaffold00013_65514_66872.
- L-Malate <-> H2O + Fumarate in the cytosol. (S)-malate hydro-lyase (fumarate-forming) (EC 4.2.1.2), encoded by scaffold00005_95428_94094 or scaffold00005_119950_121356.
Subsystem: pyruvate fermentation to propanoate I

- H2O + Glycine + 5-10-Methylenetetrahydrofolate <-> L-Serine + Tetrahydrofolate in the cytosol. 5,10-Methylenetetrahydrofolate:glycine hydroxymethyltransferase (EC 2.1.2.1), encoded by scaffold00008_82500_81271.
- L-Serine + H4MPT -> H2O + Glycine + 5,10-Methylenetetrahydromethanopterin in the cytosol. 5,10-methylenetetrahydromethanopterin:glycine hydroxymethyltransferase (EC 2.1.2.1), encoded by scaffold00008_82500_81271.
Subsystem: glycine biosynthesis I

- H2O + Glycine + 5-10-Methylenetetrahydrofolate <-> L-Serine + Tetrahydrofolate in the cytosol. 5,10-Methylenetetrahydrofolate:glycine hydroxymethyltransferase (EC 2.1.2.1), encoded by scaffold00008_82500_81271.
- L-Serine + H4MPT -> H2O + Glycine + 5,10-Methylenetetrahydromethanopterin in the cytosol. 5,10-methylenetetrahydromethanopterin:glycine hydroxymethyltransferase (EC 2.1.2.1), encoded by scaffold00008_82500_81271.
Subsystem: glycine betaine degradation II (mammalian)

- H2O + Glycine + 5-10-Methylenetetrahydrofolate <-> L-Serine + Tetrahydrofolate in the cytosol. 5,10-Methylenetetrahydrofolate:glycine hydroxymethyltransferase (EC 2.1.2.1), encoded by scaffold00008_82500_81271.
- L-Serine + H4MPT -> H2O + Glycine + 5,10-Methylenetetrahydromethanopterin in the cytosol. 5,10-methylenetetrahydromethanopterin:glycine hydroxymethyltransferase (EC 2.1.2.1), encoded by scaffold00008_82500_81271.
Subsystem: dTMP de novo biosynthesis (mitochondrial)

- Homocysteine + 5-Methyltetrahydrofolate -> L-Methionine + Tetrahydrofolate in the cytosol. 5-Methyltetrahydrofolate:L-homocysteine S-methyltransferase (EC 2.1.1.13), encoded by scaffold00032_4497_3301.
- 5-Methyltetrahydropteroyltri-L-glutamate + Selenohomocysteine <-> Tetrahydropteroyltri-L-glutamate + Selenomethionine in the cytosol. 5-methyltetrahydropteroyltri-L-glutamate:L-selenohomocysteine Se-methyltransferase (EC 2.1.1.13), encoded by scaffold00032_4497_3301.
Subsystem: L-methionine salvage from L-homocysteine

- ATP + Glucose-1-phosphate <-> PPi + ADPglucose in the cytosol. ATP:alpha-D-glucose-1-phosphate adenylyltransferase (EC 2.7.7.27), encoded by scaffold00002_38989_40239 or scaffold00002_40248_41336.
Subsystem: glucosylglycerol biosynthesis

- CTP + Glucose-1-phosphate <-> PPi + CDP-glucose in the cytosol. CTP:alpha-D-glucose-1-phosphate cytidylyltransferase (EC 2.7.7.33), encoded by scaffold00004_62621_63388.
- CDP-glucose -> H2O + CDP-4-dehydro-6-deoxy-D-glucose in the cytosol. CDPglucose 4,6-hydro-lyase (EC 4.2.1.45), encoded by scaffold00004_63483_64571.
Subsystem: CDP-4-dehydro-3,6-dideoxy-D-glucose biosynthesis

- CTP + Glucose-1-phosphate <-> PPi + CDP-glucose in the cytosol. CTP:alpha-D-glucose-1-phosphate cytidylyltransferase (EC 2.7.7.33), encoded by scaffold00004_62621_63388.
Subsystem: streptomycin biosynthesis

- CTP + Glucose-1-phosphate <-> PPi + CDP-glucose in the cytosol. CTP:alpha-D-glucose-1-phosphate cytidylyltransferase (EC 2.7.7.33), encoded by scaffold00004_62621_63388.
- CDP-glucose -> H2O + CDP-4-dehydro-6-deoxy-D-glucose in the cytosol. CDPglucose 4,6-hydro-lyase (EC 4.2.1.45), encoded by scaffold00004_63483_64571.
Subsystem: CDP-6-deoxy-D-gulose biosynthesis

- NAD + Glycerol <-> H+ + NADH + Glycerone in the cytosol. glycerol:NAD+ 2-oxidoreductase (EC 1.1.1.6), encoded by scaffold00010_47800_46739.
Subsystem: glycerol degradation V

- NAD + Glycerol <-> H+ + NADH + Glycerone in the cytosol. glycerol:NAD+ 2-oxidoreductase (EC 1.1.1.6), encoded by scaffold00010_47800_46739.
Subsystem: glycerol degradation II

- NAD + Glycerol <-> H+ + NADH + D-Glyceraldehyde in the cytosol. Glycerol:NAD+ oxidoreductase (EC 1.1.1.1), encoded by scaffold00002_304490_305689.
- NADP + Glycerol <-> H+ + NADPH + D-Glyceraldehyde in the cytosol. Glycerol:NADP+ oxidoreductase (EC 1.1.1.2), encoded by scaffold00004_190330_191532 or scaffold00005_82107_83153.
Subsystem: L-arabinose degradation II

- NAD + Glycerol <-> H+ + NADH + D-Glyceraldehyde in the cytosol. Glycerol:NAD+ oxidoreductase (EC 1.1.1.1), encoded by scaffold00002_304490_305689.
- NADP + Glycerol <-> H+ + NADPH + D-Glyceraldehyde in the cytosol. Glycerol:NADP+ oxidoreductase (EC 1.1.1.2), encoded by scaffold00004_190330_191532 or scaffold00005_82107_83153.
Subsystem: D-galactose degradation IV

- ATP + D-Ribose -> H+ + ADP + ribose-5-phosphate in the cytosol. ATP:D-ribose 5-phosphotransferase (EC 2.7.1.15), encoded by scaffold00007_37455_38324.
- ATP + Thyminose -> H+ + ADP + deoxyribose-5-phosphate in the cytosol. Deoxyribokinase (EC 2.7.1.15), encoded by scaffold00007_37455_38324.
Subsystem: ribose phosphorylation

- Uracil + ribose-5-phosphate <-> H2O + Pseudouridine 5'-phosphate in the cytosol. uracil hydro-lyase (adding D-ribose 5-phosphate;pseudouridine-5'-phosphate-forming) (EC 4.2.1.70), encoded by scaffold00006_20367_21203.
- Uracil + alpha-D-Ribose 5-phosphate <-> H2O + Pseudouridine 5'-phosphate in the cytosol. uracil hydro-lyase (adding D-ribose 5-phosphate;pseudouridine-5'-phosphate-forming) (EC 4.2.1.70), encoded by scaffold00006_20367_21203.
Subsystem: pseudouridine degradation

- Phosphate + NAD + Glyceraldehyde3-phosphate <-> H+ + NADH + 1,3-Bisphospho-D-glycerate in the cytosol. D-Glyceraldehyde-3-phosphate:NAD+ oxidoreductase(phosphorylating) (EC 1.2.1.12), encoded by scaffold00002_219717_220718 or scaffold00017_2524_1526.
Subsystem: arsenate detoxification V

- H2O + L-Glutamine + PRPP -> PPi + H+ + L-Glutamate + 5-Phosphoribosylamine in the cytosol. 5-phosphoribosylamine:diphosphate phospho-alpha-D-ribosyltransferase (glutamate-amidating) (EC 2.4.2.14), encoded by scaffold00011_101012_99654.
Subsystem: 4-amino-2-methyl-5-diphosphomethylpyrimidine biosynthesis II

- Adenylosuccinate <-> AMP + Fumarate in the cytosol. N6-(1,2-dicarboxyethyl)AMP AMP-lyase (fumarate-forming) (EC 4.3.2.2), encoded by scaffold00001_46305_44992.
- SAICAR <-> H+ + Fumarate + AICAR in the cytosol. 1-(5'-Phosphoribosyl)-5-amino-4-(N-succinocarboxamide)-imidazole AMP-lyase (EC 4.3.2.2), encoded by scaffold00001_46305_44992.
Subsystem: inosine-5'-phosphate biosynthesis III

- ATP + L-Aspartate + Citrulline -> PPi + 2 H+ + AMP + L-Argininosuccinate in the cytosol. L-Citrulline:L-aspartate ligase (AMP-forming) (EC 6.3.4.5), encoded by scaffold00001_163137_161974.
- L-Argininosuccinate <-> Fumarate + L-Arginine in the cytosol. 2-(Nomega-L-arginino)succinate arginine-lyase (fumarate-forming) (EC 4.3.2.1), encoded by scaffold00001_164984_163707.
Subsystem: canavanine biosynthesis

- Isopentenyldiphosphate <-> DMAPP in the cytosol. Isopentenyl-diphosphate delta3-delta2-isomerase (EC 5.3.3.2), no gene assigned.
- Isopentenyl phosphate <-> DMAP in the cytosol. Isopentenyl phosphate isomerase (EC 5.3.3.2), no gene assigned.
Subsystem: trans, trans-farnesyl diphosphate biosynthesis

- Isopentenyldiphosphate <-> DMAPP in the cytosol. Isopentenyl-diphosphate delta3-delta2-isomerase (EC 5.3.3.2), no gene assigned.
- Isopentenyl phosphate <-> DMAP in the cytosol. Isopentenyl phosphate isomerase (EC 5.3.3.2), no gene assigned.
Subsystem: mevalonate pathway II (archaea)

- Isopentenyldiphosphate <-> DMAPP in the cytosol. Isopentenyl-diphosphate delta3-delta2-isomerase (EC 5.3.3.2), no gene assigned.
- Isopentenyl phosphate <-> DMAP in the cytosol. Isopentenyl phosphate isomerase (EC 5.3.3.2), no gene assigned.
Subsystem: mono-trans, poly-cis decaprenyl phosphate biosynthesis

- Isopentenyldiphosphate <-> DMAPP in the cytosol. Isopentenyl-diphosphate delta3-delta2-isomerase (EC 5.3.3.2), no gene assigned.
- Isopentenyl phosphate <-> DMAP in the cytosol. Isopentenyl phosphate isomerase (EC 5.3.3.2), no gene assigned.
Subsystem: all-trans-farnesol biosynthesis

- Isopentenyldiphosphate <-> DMAPP in the cytosol. Isopentenyl-diphosphate delta3-delta2-isomerase (EC 5.3.3.2), no gene assigned.
- Isopentenyl phosphate <-> DMAP in the cytosol. Isopentenyl phosphate isomerase (EC 5.3.3.2), no gene assigned.
Subsystem: bisabolene biosynthesis (engineered)

- Isopentenyldiphosphate <-> DMAPP in the cytosol. Isopentenyl-diphosphate delta3-delta2-isomerase (EC 5.3.3.2), no gene assigned.
- Isopentenyl phosphate <-> DMAP in the cytosol. Isopentenyl phosphate isomerase (EC 5.3.3.2), no gene assigned.
Subsystem: isoprene biosynthesis II (engineered)

- Isopentenyldiphosphate <-> DMAPP in the cytosol. Isopentenyl-diphosphate delta3-delta2-isomerase (EC 5.3.3.2), no gene assigned.
- Isopentenyl phosphate <-> DMAP in the cytosol. Isopentenyl phosphate isomerase (EC 5.3.3.2), no gene assigned.
Subsystem: mevalonate pathway III (archaea)

- Isopentenyldiphosphate <-> DMAPP in the cytosol. Isopentenyl-diphosphate delta3-delta2-isomerase (EC 5.3.3.2), no gene assigned.
- Isopentenyl phosphate <-> DMAP in the cytosol. Isopentenyl phosphate isomerase (EC 5.3.3.2), no gene assigned.
Subsystem: mevalonate pathway IV (archaea)

- Isopentenyldiphosphate <-> DMAPP in the cytosol. Isopentenyl-diphosphate delta3-delta2-isomerase (EC 5.3.3.2), no gene assigned.
- Isopentenyl phosphate <-> DMAP in the cytosol. Isopentenyl phosphate isomerase (EC 5.3.3.2), no gene assigned.
Subsystem: mevalonate pathway I

- H2O + NAD + IMP <-> H+ + NADH + XMP in the cytosol. IMP:NAD+ oxidoreductase (EC 1.1.1.205, 1.2.1.14), encoded by scaffold00015_17117_15717.
- H2O + NAD + 6-Thioinosine 5'-monophosphate <-> H+ + NADH + 6-Thioxanthine 5'-monophosphate in the cytosol. 6-thioinosine 5'-monophosphate:NAD+ oxidoreductase (EC 1.1.1.205, 1.2.1.14), encoded by scaffold00015_17117_15717.
Subsystem: inosine 5'-phosphate degradation

- H2O + NAD + IMP <-> H+ + NADH + XMP in the cytosol. IMP:NAD+ oxidoreductase (EC 1.1.1.205, 1.2.1.14), encoded by scaffold00015_17117_15717.
- H2O + NAD + 6-Thioinosine 5'-monophosphate <-> H+ + NADH + 6-Thioxanthine 5'-monophosphate in the cytosol. 6-thioinosine 5'-monophosphate:NAD+ oxidoreductase (EC 1.1.1.205, 1.2.1.14), encoded by scaffold00015_17117_15717.
Subsystem: adenosine nucleotides degradation I

- H2O + Agmatine -> NH3 + N-Carbamoylputrescine in the cytosol. Agmatine iminohydrolase (EC 3.5.3.12), encoded by scaffold00036_12066_13148.
- H2O + 2 H+ + N-Carbamoylputrescine -> CO2 + NH3 + Putrescine in the cytosol. N-Carbamoylputrescine amidohydrolase (EC 3.5.1.53), encoded by scaffold00036_13320_14180.
Subsystem: L-arginine degradation IV (arginine decarboxylase/agmatine deiminase pathway)

- H2O + Agmatine -> NH3 + N-Carbamoylputrescine in the cytosol. Agmatine iminohydrolase (EC 3.5.3.12), encoded by scaffold00036_12066_13148.
- H2O + 2 H+ + N-Carbamoylputrescine -> CO2 + NH3 + Putrescine in the cytosol. N-Carbamoylputrescine amidohydrolase (EC 3.5.1.53), encoded by scaffold00036_13320_14180.
Subsystem: putrescine biosynthesis II

- Pyruvate + L-Valine <-> L-Alanine + 3-Methyl-2-oxobutanoate in the cytosol. L-Valine:pyruvate aminotransferase (EC 2.6.1.66), encoded by scaffold00004_28768_29874.
Subsystem: L-alanine biosynthesis I

- H+ + Acetyl-CoA + Citrate -> Acetate + (3S)-Citryl-CoA in the cytosol. Acetyl-CoA:citrate CoA-transferase (EC 2.8.3.10), encoded by scaffold00001_292967_291420 or scaffold00029_21466_19922.
- H+ + NADH + O2 + phenazine-1-carboxylic acid <-> H2O + CO2 + NAD + 1-hydroxyphenazine in the cytosol. 1-hydroxyphenazine synthase (EC 2.8.3.10), encoded by scaffold00001_292967_291420 or scaffold00029_21466_19922.
Subsystem: citrate degradation

- UDPglucuronate <-> UDPgalacturonate in the cytosol. UDPglucuronate 4-epimerase (EC 5.1.3.6), encoded by scaffold00039_1174_74.
Subsystem: UDP-alpha-D-galacturonate biosynthesis I (from UDP-D-glucuronate)

- UDPglucuronate <-> UDPgalacturonate in the cytosol. UDPglucuronate 4-epimerase (EC 5.1.3.6), encoded by scaffold00039_1174_74.
Subsystem: L-ascorbate biosynthesis V (euglena, D-galacturonate pathway)

- Carbamoylphosphate + Ornithine <-> Phosphate + H+ + Citrulline in the cytosol. Carbamoyl-phosphate:L-ornithine carbamoyltransferase (EC 2.1.3.3), encoded by scaffold00015_12275_11304.
Subsystem: L-citrulline degradation

- Carbamoylphosphate + Ornithine <-> Phosphate + H+ + Citrulline in the cytosol. Carbamoyl-phosphate:L-ornithine carbamoyltransferase (EC 2.1.3.3), encoded by scaffold00015_12275_11304.
Subsystem: L-ornithine degradation II (Stickland reaction)

- Carbamoylphosphate + Ornithine <-> Phosphate + H+ + Citrulline in the cytosol. Carbamoyl-phosphate:L-ornithine carbamoyltransferase (EC 2.1.3.3), encoded by scaffold00015_12275_11304.
Subsystem: PWY-8187

- H2O + 5-Methylthioadenosine <-> Adenine + 5-Methylthio-D-ribose in the cytosol. Methylthioadenosine methylthioribohydrolase (EC 3.2.2.9, 3.2.2.16), encoded by scaffold00002_29617_30258 or scaffold00025_2798_3478.
Subsystem: S-methyl-5'-thioadenosine degradation IV

- H2O + 5-Methylthioadenosine <-> Adenine + 5-Methylthio-D-ribose in the cytosol. Methylthioadenosine methylthioribohydrolase (EC 3.2.2.9, 3.2.2.16), encoded by scaffold00002_29617_30258 or scaffold00025_2798_3478.
Subsystem: S-methyl-5'-thioadenosine degradation I

- 2-Phospho-D-glycerate <-> 3-Phosphoglycerate in the cytosol. 2-Phospho-D-glycerate 2,3-phosphomutase (EC 5.4.2.12), encoded by scaffold00002_242673_244217.
Subsystem: Rapoport-Luebering glycolytic shunt

- UDP-galactose + Undecaprenylphosphate <-> UMP + alpha-D-Galactosyl-diphosphoundecaprenol in the cytosol. UDP galactose:undecaprenyl-phosphate galactose phosphotransferase (EC 2.7.8.6), encoded by scaffold00004_195962_197374.
Subsystem: succinoglycan biosynthesis

- UDP-galactose + Undecaprenylphosphate <-> UMP + alpha-D-Galactosyl-diphosphoundecaprenol in the cytosol. UDP galactose:undecaprenyl-phosphate galactose phosphotransferase (EC 2.7.8.6), encoded by scaffold00004_195962_197374.
Subsystem: Salmonella enterica serotype O:4 O antigen biosynthesis (group B1)

- UDP-galactose + Undecaprenylphosphate <-> UMP + alpha-D-Galactosyl-diphosphoundecaprenol in the cytosol. UDP galactose:undecaprenyl-phosphate galactose phosphotransferase (EC 2.7.8.6), encoded by scaffold00004_195962_197374.
Subsystem: Salmonella enterica serotype O:8 O antigen biosynthesis

- UDP-galactose + Undecaprenylphosphate <-> UMP + alpha-D-Galactosyl-diphosphoundecaprenol in the cytosol. UDP galactose:undecaprenyl-phosphate galactose phosphotransferase (EC 2.7.8.6), encoded by scaffold00004_195962_197374.
Subsystem: Salmonella enterica serotype O:9 O antigen biosynthesis

- UDP-galactose + Undecaprenylphosphate <-> UMP + alpha-D-Galactosyl-diphosphoundecaprenol in the cytosol. UDP galactose:undecaprenyl-phosphate galactose phosphotransferase (EC 2.7.8.6), encoded by scaffold00004_195962_197374.
Subsystem: Salmonella enterica serotype O:3,10 O antigen biosynthesis

- UDP-galactose + Undecaprenylphosphate <-> UMP + alpha-D-Galactosyl-diphosphoundecaprenol in the cytosol. UDP galactose:undecaprenyl-phosphate galactose phosphotransferase (EC 2.7.8.6), encoded by scaffold00004_195962_197374.
Subsystem: Salmonella enterica serotype O:9,46 O antigen biosynthesis

- UDP-galactose + Undecaprenylphosphate <-> UMP + alpha-D-Galactosyl-diphosphoundecaprenol in the cytosol. UDP galactose:undecaprenyl-phosphate galactose phosphotransferase (EC 2.7.8.6), encoded by scaffold00004_195962_197374.
Subsystem: Salmonella enterica serotype O:2 O antigen biosynthesis

- H+ + ATP + dAMP <-> ADP + dADP in the cytosol. ATP:dAMP phosphotransferase (EC 2.7.4.3), encoded by scaffold00004_146703_147338.
Subsystem: purine deoxyribonucleosides salvage

- H+ + NADPH + Acetone <-> NADP + 2-Propanol in the cytosol. Propan-2-ol:NADP+ oxidoreductase (EC 1.1.1.80), encoded by scaffold00005_82107_83159.
Subsystem: acetone degradation I (to methylglyoxal)

- H+ + NADPH + Acetone <-> NADP + 2-Propanol in the cytosol. Propan-2-ol:NADP+ oxidoreductase (EC 1.1.1.80), encoded by scaffold00005_82107_83159.
Subsystem: acetone degradation II (to acetoacetate)

- H+ + NADPH + Acetone <-> NADP + 2-Propanol in the cytosol. Propan-2-ol:NADP+ oxidoreductase (EC 1.1.1.80), encoded by scaffold00005_82107_83159.
Subsystem: isopropanol biosynthesis (engineered)

- H+ + NADPH + Acetone <-> NADP + 2-Propanol in the cytosol. Propan-2-ol:NADP+ oxidoreductase (EC 1.1.1.80), encoded by scaffold00005_82107_83159.
Subsystem: acetone degradation III (to propane-1,2-diol)

- H2O + H+ + Adenosine -> NH3 + Inosine in the cytosol. Adenosine aminohydrolase (EC 3.5.4.4), encoded by scaffold00009_89475_88237.
- H2O + H+ + Deoxyadenosine -> NH3 + Deoxyinosine in the cytosol. Deoxyadenosine aminohydrolase (EC 3.5.4.4), encoded by scaffold00009_89475_88237.
Subsystem: purine ribonucleosides degradation

- H2O + H+ + Adenosine -> NH3 + Inosine in the cytosol. Adenosine aminohydrolase (EC 3.5.4.4), encoded by scaffold00009_89475_88237.
- H2O + H+ + Deoxyadenosine -> NH3 + Deoxyinosine in the cytosol. Deoxyadenosine aminohydrolase (EC 3.5.4.4), encoded by scaffold00009_89475_88237.
Subsystem: adenine and adenosine salvage III

- H2O + H+ + Adenosine -> NH3 + Inosine in the cytosol. Adenosine aminohydrolase (EC 3.5.4.4), encoded by scaffold00009_89475_88237.
- H2O + H+ + Deoxyadenosine -> NH3 + Deoxyinosine in the cytosol. Deoxyadenosine aminohydrolase (EC 3.5.4.4), encoded by scaffold00009_89475_88237.
Subsystem: adenine and adenosine salvage V

- H2O + H+ + Adenosine -> NH3 + Inosine in the cytosol. Adenosine aminohydrolase (EC 3.5.4.4), encoded by scaffold00009_89475_88237.
- H2O + H+ + Deoxyadenosine -> NH3 + Deoxyinosine in the cytosol. Deoxyadenosine aminohydrolase (EC 3.5.4.4), encoded by scaffold00009_89475_88237.
Subsystem: purine deoxyribonucleosides degradation II

- H2O + H+ + Adenosine -> NH3 + Inosine in the cytosol. Adenosine aminohydrolase (EC 3.5.4.4), encoded by scaffold00009_89475_88237.
- H2O + H+ + Deoxyadenosine -> NH3 + Deoxyinosine in the cytosol. Deoxyadenosine aminohydrolase (EC 3.5.4.4), encoded by scaffold00009_89475_88237.
Subsystem: purine deoxyribonucleosides degradation I

- H2O + H+ + Adenosine -> NH3 + Inosine in the cytosol. Adenosine aminohydrolase (EC 3.5.4.4), encoded by scaffold00009_89475_88237.
- H2O + H+ + Deoxyadenosine -> NH3 + Deoxyinosine in the cytosol. Deoxyadenosine aminohydrolase (EC 3.5.4.4), encoded by scaffold00009_89475_88237.
Subsystem: adenosine nucleotides degradation II

- D-Glucose <-> beta-D-Glucose in the cytosol. D-glucose 1-epimerase (EC 5.1.3.3), encoded by scaffold00001_268290_267244 or scaffold00007_135579_134518.
- beta D-Galactose <-> Galactose in the cytosol. aldose-1-epimerase (EC 5.1.3.3), encoded by scaffold00001_268290_267244 or scaffold00007_135579_134518.
Subsystem: trehalose degradation VI (periplasmic)

- ATP + D-Lyxulose -> H+ + ADP + D-Xylulose5-phosphate in the cytosol. ATP:D-xylulose 5-phosphotransferase (EC 2.7.1.17), encoded by scaffold00001_274221_272776 or scaffold00037_6210_4669.
Subsystem: D-arabitol degradation

- ATP + D-Lyxulose -> H+ + ADP + D-Xylulose5-phosphate in the cytosol. ATP:D-xylulose 5-phosphotransferase (EC 2.7.1.17), encoded by scaffold00001_274221_272776 or scaffold00037_6210_4669.
Subsystem: xylitol degradation

- ATP + D-Lyxulose -> H+ + ADP + D-Xylulose5-phosphate in the cytosol. ATP:D-xylulose 5-phosphotransferase (EC 2.7.1.17), encoded by scaffold00001_274221_272776 or scaffold00037_6210_4669.
Subsystem: D-xylose degradation I

- ATP + L-Glutamate + 10-Formyltetrahydrofolate -> Phosphate + H+ + ADP + 10-Formyl-THF-L-glutamate in the cytosol. 10-Formyltetrahydrofolate:L-glutamate ligase (ADP-forming) (EC 6.3.2.12), encoded by scaffold00032_13184_11784.
- ATP + L-Glutamate + Dihydropteroate -> Phosphate + H+ + ADP + Dihydrofolate in the cytosol. 7,8-dihydropteroate:L-glutamate ligase (ADP-forming) (EC 6.3.2.12), encoded by scaffold00032_13184_11784.
Subsystem: tetrahydrofolate biosynthesis

- ATP + L-Glutamate + 10-Formyltetrahydrofolate -> Phosphate + H+ + ADP + 10-Formyl-THF-L-glutamate in the cytosol. 10-Formyltetrahydrofolate:L-glutamate ligase (ADP-forming) (EC 6.3.2.12), encoded by scaffold00032_13184_11784.
- ATP + L-Glutamate + Dihydropteroate -> Phosphate + H+ + ADP + Dihydrofolate in the cytosol. 7,8-dihydropteroate:L-glutamate ligase (ADP-forming) (EC 6.3.2.12), encoded by scaffold00032_13184_11784.
Subsystem: FOLATE-SYN-GS1

- H2O + 5-10-Methenyltetrahydrofolate <-> H+ + 10-Formyltetrahydrofolate in the cytosol. 5,10-Methenyltetrahydrofolate 5-hydrolase(decyclizing) (EC 3.5.4.9), encoded by scaffold00001_147926_147171.
Subsystem: L-histidine degradation III

- H2O + 5-10-Methenyltetrahydrofolate <-> H+ + 10-Formyltetrahydrofolate in the cytosol. 5,10-Methenyltetrahydrofolate 5-hydrolase(decyclizing) (EC 3.5.4.9), encoded by scaffold00001_147926_147171.
- 10-Formyltetrahydrofolate + GAR <-> H+ + Tetrahydrofolate + N-Formyl-GAR in the cytosol. 10-Formyltetrahydrofolate:5'-phosphoribosylglycinamide formyltransferase (EC 2.1.2.2), encoded by scaffold00001_59301_57934.
Subsystem: tetrahydrofolate salvage from 5,10-methenyltetrahydrofolate

- Chorismate -> Prephenate in the cytosol. Chorismate pyruvatemutase (EC 5.4.99.5), no gene assigned.
Subsystem: L-phenylalanine biosynthesis II

- Chorismate -> Prephenate in the cytosol. Chorismate pyruvatemutase (EC 5.4.99.5), no gene assigned.
Subsystem: L-tyrosine biosynthesis III

- Chorismate -> Prephenate in the cytosol. Chorismate pyruvatemutase (EC 5.4.99.5), no gene assigned.
Subsystem: salinosporamide A biosynthesis

- Chorismate -> Prephenate in the cytosol. Chorismate pyruvatemutase (EC 5.4.99.5), no gene assigned.
Subsystem: bacilysin biosynthesis

- L-Glutamine + Chorismate <-> L-Glutamate + ADC in the cytosol. chorismate:L-glutamine aminotransferase (EC 2.6.1.85, 6.3.5.8), encoded by scaffold00003_133159_131861 and scaffold00003_131724_131155.
Subsystem: 4-aminobenzoate biosynthesis

- L-Glutamine + Chorismate <-> L-Glutamate + ADC in the cytosol. chorismate:L-glutamine aminotransferase (EC 2.6.1.85, 6.3.5.8), encoded by scaffold00003_133159_131861 and scaffold00003_131724_131155.
Subsystem: chloramphenicol biosynthesis

- NAD + Prephenate -> CO2 + NADH + p-hydroxyphenylpyruvate in the cytosol. Prephenate:NAD+ oxidoreductase(decarboxylating) (EC 1.3.1.12), encoded by scaffold00014_63776_64819.
Subsystem: 3-dimethylallyl-4-hydroxybenzoate biosynthesis

- H+ + Tartronate semialdehyde + NADH -> NAD + Glycerate in the cytosol. (R)-Glycerate:NAD+ oxidoreductase (EC 1.1.1.60), encoded by scaffold00002_291398_291904 or scaffold00006_80474_80983.
- H+ + Tartronate semialdehyde + NADPH -> NADP + Glycerate in the cytosol. (R)-Glycerate:NADP+ oxidoreductase (EC 1.1.1.60), encoded by scaffold00002_291398_291904 or scaffold00006_80474_80983.
Subsystem: D-galactarate degradation I

- H+ + Tartronate semialdehyde + NADH -> NAD + Glycerate in the cytosol. (R)-Glycerate:NAD+ oxidoreductase (EC 1.1.1.60), encoded by scaffold00002_291398_291904 or scaffold00006_80474_80983.
- H+ + Tartronate semialdehyde + NADPH -> NADP + Glycerate in the cytosol. (R)-Glycerate:NADP+ oxidoreductase (EC 1.1.1.60), encoded by scaffold00002_291398_291904 or scaffold00006_80474_80983.
Subsystem: D-glucarate degradation I

- H2O + Phosphoenolpyruvate + D-Erythrose4-phosphate -> Phosphate + DAHP in the cytosol. Phosphoenolpyruvate:D-erythrose-4-phosphate C-(1-carboxyvinyl)transferase (phosphate hydrolysing, 2-carboxy-2-oxoethyl-forming) (EC 2.5.1.54, 4.1.2.15), encoded by scaffold00001_205664_204660.
Subsystem: 3-dehydroquinate biosynthesis I

- ATP + H2CO3 + Propionyl-CoA -> Phosphate + H+ + ADP + D-methylmalonyl-CoA in the cytosol. Propanoyl-CoA:carbon-dioxide ligase (ADP-forming) (EC 6.4.1.3), encoded by scaffold00002_68250_69590 and scaffold00013_65523_66872.
- 4 H+ + ATP + H2CO3 + Butyryl-CoA -> Phosphate + ADP + Ethylmalonyl-CoA in the cytosol. butanoyl-CoA:carbon-dioxide ligase (ADP-forming) (EC 6.4.1.3), encoded by scaffold00002_68250_69590 and scaffold00013_65523_66872.
Subsystem: propanoyl CoA degradation I

- NAD + Quinate <-> H+ + NADH + 5-Dehydroquinate in the cytosol. L-quinate:NAD+ 3-oxidoreductase (EC 1.1.1.24), no gene assigned.
- NADP + Shikimate <-> H+ + NADPH + 3-Dehydroshikimate in the cytosol. Shikimate:NADP+ 3-oxidoreductase (EC 1.1.1.25), encoded by scaffold00011_35088_34213.
Subsystem: quinate degradation II

- NAD + Quinate <-> H+ + NADH + 5-Dehydroquinate in the cytosol. L-quinate:NAD+ 3-oxidoreductase (EC 1.1.1.24), no gene assigned.
Subsystem: shikimate degradation II

- Phosphate + Uridine <-> Uracil + Ribose 1-phosphate in the cytosol. Uridine:phosphate alpha-D-ribosyltransferase (EC 2.4.2.2, 2.4.2.3), encoded by scaffold00022_14534_15286.
- Ribose 1-phosphate + 5-FU <-> Phosphate + 5-Fluorouridine in the cytosol. 5-fluorouridine:phosphate alpha-D-ribosyltransferase (EC 2.4.2.2, 2.4.2.3), encoded by scaffold00022_14534_15286.
Subsystem: pyrimidine ribonucleosides degradation

- Phosphate + Uridine <-> Uracil + Ribose 1-phosphate in the cytosol. Uridine:phosphate alpha-D-ribosyltransferase (EC 2.4.2.2, 2.4.2.3), encoded by scaffold00022_14534_15286.
- Ribose 1-phosphate + 5-FU <-> Phosphate + 5-Fluorouridine in the cytosol. 5-fluorouridine:phosphate alpha-D-ribosyltransferase (EC 2.4.2.2, 2.4.2.3), encoded by scaffold00022_14534_15286.
Subsystem: nucleoside and nucleotide degradation (archaea)

- H2O + N-Acetyl-D-glucosamine 6-phosphate -> Acetate + D-Glucosamine phosphate in the cytosol. N-Acetyl-D-glucosamine-6-phosphate amidohydrolase (EC 3.5.1.25, 3.5.1.80), encoded by scaffold00020_48830_49855.
- H2O + N-Acetyl-D-galactosamine 6-phosphate <-> Acetate + D-Galactosamine 6-phosphate in the cytosol. N-Acetyl-D-galactosamine 6-phosphate amidohydrolase (EC 3.5.1.25, 3.5.1.80), encoded by scaffold00020_48830_49855.
Subsystem: N-acetylglucosamine degradation I

- H2O + N-Acetyl-D-glucosamine 6-phosphate -> Acetate + D-Glucosamine phosphate in the cytosol. N-Acetyl-D-glucosamine-6-phosphate amidohydrolase (EC 3.5.1.25, 3.5.1.80), encoded by scaffold00020_48830_49855.
- H2O + N-Acetyl-D-galactosamine 6-phosphate <-> Acetate + D-Galactosamine 6-phosphate in the cytosol. N-Acetyl-D-galactosamine 6-phosphate amidohydrolase (EC 3.5.1.25, 3.5.1.80), encoded by scaffold00020_48830_49855.
Subsystem: chitin derivatives degradation

- NAD + Retinol <-> H+ + NADH + Retinal in the cytosol. Retinol:NAD+ oxidoreductase (EC 1.1.1.1), encoded by scaffold00002_304490_305689.
Subsystem: retinoate biosynthesis I

- H2O + NAD + Saccharopine <-> H+ + L-Glutamate + NADH + 2-Aminoadipate 6-semialdehyde in the cytosol. N6-(L-1,3-Dicarboxypropyl)-L-lysine:NAD+ oxidoreductase (EC 1.5.1.9), encoded by scaffold00036_9535_10791.
Subsystem: L-lysine degradation XI (mammalian)